Zm_model_april_29_anaerobic_GF_2026 (nnguyen3/Zmobilis-OptKnock): Nucleotide Salvage Pathway
Organism: Zymomonas mobilis subsp. mobilis ZM4 = ATCC 31821
114 reactions and 57 genes.

- H2O + GTP → H+ + Diphosphate + GMP in the cytosol. Nucleoside triphosphate pyrophosphorylase (gtp) (EC 3.6.1.-, 3.6.1.8, 3.6.1.9), encoded by ZMO1_ZMO1095 or ZMO1_ZMO1562 or ZMO1_ZMO0013.
- GMP + H2O → Phosphate + Guanosine in the cytosol. 5'-nucleotidase (GMP) (EC 3.1.3.5), encoded by ZMO1_ZMO0985.
- ATP + Guanosine → H+ + ADP + GMP in the cytosol. Guanosine kinase (EC 2.7.1.73), encoded by ZMO1_ZMO1895.
- ATP + GMP ⇌ ADP + GDP in the cytosol. Guanylate kinase (GMP:ATP) (EC 2.7.4.8), encoded by ZMO1_ZMO0433 and ZMO1_ZMO1384.
- Phosphate + Guanosine ⇌ Alpha-D-Ribose 1-phosphate + Guanine in the cytosol. Purine-nucleoside phosphorylase (Guanosine) (EC 2.4.2.1, 2.4.2.15), no gene assigned.
- H+ + Guanine + H2O → Xanthine + Ammonium in the cytosol. Guanine deaminase (EC 3.5.4.3), encoded by ZMO1_ZMO0939.
- Guanine + 5-Phospho-alpha-D-ribose 1-diphosphate → Diphosphate + GMP in the cytosol. Guanine phosphoribosyltransferase (EC 2.4.2.22, 2.4.2.7, 2.4.2.8), encoded by ZMO1_ZMO1658.
- Phosphate + Deoxyguanosine ⇌ Guanine + 2-Deoxy-D-ribose 1-phosphate in the cytosol. Purine-nucleoside phosphorylase (Deoxyguanosine) (EC 2.4.2.1, 2.4.2.4), no gene assigned.
- Deoxyuridine + Phosphate ⇌ Uracil + 2-Deoxy-D-ribose 1-phosphate in the cytosol. Deoxyuridine phosphorylase (EC 2.4.2.1, 2.4.2.2, 2.4.2.3), no gene assigned.
- Uracil + 5-Phospho-alpha-D-ribose 1-diphosphate → UMP + Diphosphate in the cytosol. Uracil phosphoribosyltransferase (EC 2.4.2.9), no gene assigned.
- UMP + H2O → Phosphate + Uridine in the cytosol. 5'-nucleotidase (UMP) (EC 3.1.3.5), encoded by ZMO1_ZMO0985.
- Phosphate + Uridine ⇌ Alpha-D-Ribose 1-phosphate + Uracil in the cytosol. Pyrimidine-nucleoside phosphorylase (uracil) (EC 2.4.2.2, 2.4.2.3), no gene assigned.
- Phosphate + Adenosine ⇌ Alpha-D-Ribose 1-phosphate + Adenine in the cytosol. Purine-nucleoside phosphorylase (Adenosine) (EC 2.4.2.1), no gene assigned.
- 5-Phospho-alpha-D-ribose 1-diphosphate + Adenine → Diphosphate + AMP in the cytosol. Adenine phosphoribosyltransferase (EC 2.4.2.7, 2.4.2.8), encoded by ZMO1_ZMO1707.
- H+ + H2O + Adenine → Ammonium + Hypoxanthine in the cytosol. Adenine deaminase (EC 3.5.4.2), encoded by ZMO1_ZMO0971.
- 5-Phospho-alpha-D-ribose 1-diphosphate + Hypoxanthine → IMP + Diphosphate in the cytosol. Hypoxanthine phosphoribosyltransferase (Hypoxanthine) (EC 2.4.2.8), no gene assigned.
- IMP + H2O → Phosphate + Inosine in the cytosol. 5'-nucleotidase (IMP) (EC 3.1.3.5, 3.1.3.99), encoded by ZMO1_ZMO0985.
- ATP + Inosine → H+ + IMP + ADP in the cytosol. Insosine kinase (EC 2.7.1.73), encoded by ZMO1_ZMO1895.
- Inosine + H2O → D-Ribose + Hypoxanthine in the cytosol. Inosine hydrolase (EC 3.2.2.1, 3.2.2.2, 3.2.2.8), no gene assigned.
- NAD+ + H2O + Hypoxanthine → H+ + Xanthine + NADH in the cytosol. Hypoxanthine dehydrogenase (EC 1.17.1.4), no gene assigned.
- NAD+ + 5,6-dihydrouracil ⇌ H+ + Uracil + NADH in the cytosol. Dihydrouracil dehydrogenase (NAD) (EC 1.3.1.1), encoded by ZMO1_ZMO1116.
- UMP + ATP ⇌ ADP + UDP in the cytosol. UMP kinase (EC 2.7.4.14, 2.7.4.22, 2.7.4.4), encoded by ZMO1_ZMO1797 or ZMO1_ZMO1154.
- H2O + GTP → Inorganic triphosphate + Guanosine in the cytosol. Nucleoside triphosphate tripolyhydrolase, encoded by ZMO1_ZMO0842 or ZMO1_ZMO1485.
- ADP + Reduced thioredoxin → DADP + Oxidized thioredoxin + H2O in the cytosol. Ribonucleoside-diphosphate reductase (ADP) (EC 1.17.4.1), encoded by ZMO1_ZMO0443 and ZMO1_ZMO1039.
- DADP + ATP ⇌ ADP + DATP in the cytosol. Nucleoside-diphosphate kinase (ATP:dADP) (EC 2.7.4.6), encoded by ZMO1_ZMO0538.
- DATP + H2O → H+ + Diphosphate + DAMP in the cytosol. Nucleoside triphosphate pyrophosphorylase (datp) (EC 3.6.1.19, 3.6.1.9), encoded by ZMO1_ZMO1095.
- H2O + DAMP → Phosphate + Deoxyadenosine in the cytosol. 5'-nucleotidase (dAMP) (EC 3.1.3.5, 3.1.3.89), encoded by ZMO1_ZMO0985.
- H+ + Deoxyadenosine + H2O → Ammonium + Deoxyinosine in the cytosol. Deoxyadenosine deaminase (EC 3.5.4.4), encoded by ZMO1_ZMO0971.
- ATP + DAMP ⇌ DADP + ADP in the cytosol. Deoxyadenylate kinase (EC 2.7.4.11, 2.7.4.13, 2.7.4.3), encoded by ZMO1_ZMO0538.
- Reduced thioredoxin + UDP → DUDP + Oxidized thioredoxin + H2O in the cytosol. Ribonucleoside-diphosphate reductase (UDP) (EC 1.17.4.1), encoded by ZMO1_ZMO0443 and ZMO1_ZMO1039.
- DUDP + ATP ⇌ DUTP + ADP in the cytosol. Nucleoside-diphosphate kinase (ATP:dUDP) (EC 2.7.4.6), encoded by ZMO1_ZMO0538.
- DUTP + H2O → H+ + Diphosphate + DUMP in the cytosol. DUTP diphosphatase (EC 3.6.1.-, 3.6.1.23, 3.6.1.9), encoded by ZMO1_ZMO1191.
- 5,10-Methylenetetrahydrofolate + DUMP → DTMP + 7,8-Dihydrofolate in the cytosol. Thymidylate synthase (EC 2.1.1.45), encoded by ZMO1_ZMO1755.
- DTMP + H2O → Phosphate + Thymidine in the cytosol. 5'-nucleotidase (dTMP) (EC 3.1.3.35, 3.1.3.5, 3.1.3.89), encoded by ZMO1_ZMO0985.
- Thymidine + ATP → H+ + ADP + DTMP in the cytosol. Thymidine kinase (ATP:thymidine) (EC 2.7.1.145, 2.7.1.21), encoded by ZMO1_ZMO1090 or ZMO1_ZMO1317.
- ATP + DTMP ⇌ ADP + DTDP in the cytosol. DTMP kinase (EC 2.7.4.12, 2.7.4.13, 2.7.4.9), encoded by ZMO1_ZMO1090.
- ATP + DTDP ⇌ ADP + DTTP in the cytosol. Nucleoside-diphosphate kinase (ATP:dTDP) (EC 2.7.4.6), encoded by ZMO1_ZMO0538.
- DTTP + H2O → H+ + DTMP + Diphosphate in the cytosol. Nucleoside triphosphate pyrophosphorylase (dttp) (EC 3.6.1.19, 3.6.1.9), encoded by ZMO1_ZMO1095.
- Phosphoenolpyruvate + H+ + DTDP → DTTP + Pyruvate in the cytosol. RE2954, encoded by ZMO1_ZMO0152.
- H2O + DUMP → Deoxyuridine + Phosphate in the cytosol. 5'-nucleotidase (dUMP) (EC 3.1.3.5, 3.1.3.89), encoded by ZMO1_ZMO0985.
- Deoxyuridine + ATP → H+ + ADP + DUMP in the cytosol. Deoxyuridine kinase (ATP:Deoxyuridine) (EC 2.7.1.145, 2.7.1.21), encoded by ZMO1_ZMO0552.
- ITP + AMP ⇌ ADP + IDP in the cytosol. Adentylate kinase (ITP), encoded by ZMO1_ZMO0538.
- H2O + CMP → Cytidine + Phosphate in the cytosol. 5'-nucleotidase (CMP) (EC 3.1.3.5, 3.1.3.91), encoded by ZMO1_ZMO0985.
- H+ + Cytidine + H2O → Ammonium + Uridine in the cytosol. Cytidine deaminase (EC 3.5.4.5), encoded by ZMO1_ZMO0864.
- H2O + AMP → Phosphate + Adenosine in the cytosol. 5'-nucleotidase (AMP) (EC 3.1.3.5), encoded by ZMO1_ZMO0985.
- H+ + Adenosine + H2O → Ammonium + Inosine in the cytosol. Adenosine deaminase (EC 3.5.4.4), encoded by ZMO1_ZMO0971.
- ATP + Adenosine → H+ + ADP + AMP in the cytosol. Adenosine kinase (EC 2.7.1.20, 2.7.1.74), encoded by ZMO1_ZMO0538.
- ATP + AMP ⇌ 2 ADP in the cytosol. Adenylate kinase (EC 2.7.4.3), encoded by ZMO1_ZMO0538.
- ATP + UDP ⇌ ADP + UTP in the cytosol. Nucleoside-diphosphate kinase (ATP:UDP) (EC 2.7.4.6), encoded by ZMO1_ZMO0538.
- UTP + H2O → H+ + UMP + Diphosphate in the cytosol. Nucleoside triphosphate pyrophosphorylase (utp) (EC 3.6.1.8, 3.6.1.9), encoded by ZMO1_ZMO1095.
- 2 Flavodoxin reduced + 2 H+ + UTP → DUTP + H2O + 2 Flavodoxin semi oxidized in the cytosol. Ribonucleoside-triphosphate reductase (UTP) (flavodoxin), encoded by (ZMO1_ZMO0180 and ZMO1_ZMO1851 and ZMO1_ZMO1753 and ZMO1_ZMO1025) or (ZMO1_ZMO1851 and ZMO1_ZMO1850 and ZMO1_ZMO1753) or (ZMO1_ZMO1851 and ZMO1_ZMO1025).
- ATP + GDP ⇌ ADP + GTP in the cytosol. Nucleoside-diphosphate kinase (ATP:GDP) (EC 2.7.4.6), encoded by ZMO1_ZMO0538.
- ADPribose + H2O → Alpha-D-Ribose 5-phosphate + 2 H+ + AMP in the cytosol. ADPribose diphosphatase (EC 3.6.1.13), encoded by ZMO1_ZMO1041.
- ATP + H2O → H+ + Diphosphate + AMP in the cytosol. Nucleoside triphosphate pyrophosphorylase (atp) (EC 3.6.1.8, 3.6.1.9), encoded by ZMO1_ZMO1095.
- H+ + H2O + Cytosine → Ammonium + Uracil in the cytosol. Cytosine deaminase (EC 3.5.4.1), encoded by ZMO1_ZMO0296 or ZMO1_ZMO0476.
- H+ + ATP + Nicotinate D-ribonucleotide ⇌ Diphosphate + Deamino-NAD+ in the cytosol. Nicotinate-nucleotide adenylyltransferase (EC 2.7.7.1, 2.7.7.18), encoded by ZMO1_ZMO0854 or ZMO1_ZMO1662.
- ATP → Diphosphate + CAMP in the cytosol. Adenylate cyclase (EC 4.6.1.1), encoded by ZMO1_ZMO0480.
- H2O + CAMP → H+ + AMP in the cytosol. 3',5'-cyclic-nucleotide phosphodiesterase (EC 3.1.4.17, 3.1.4.53), encoded by ZMO1_ZMO0401 or ZMO1_ZMO1055 or ZMO1_ZMO1487.
- H2O + GTP → H+ + Phosphate + GDP in the cytosol. Nucleoside-triphosphatase (GTP) (EC 3.6.1.15, 3.6.1.5, 3.6.5.1), encoded by (ZMO1_ZMO0207 or ZMO1_ZMO0348 or ZMO1_ZMO1471 or ZMO1_ZMO1627) and ZMO1_ZMO1384.
- GTP + AMP ⇌ ADP + GDP in the cytosol. Adentylate kinase (GTP) (EC 2.7.4.10, 2.7.4.4), encoded by ZMO1_ZMO0538.
- H2O + GTP → H+ + GDP + Phosphate in the periplasm. Nucleoside-triphosphatase (GTP) (periplasm) (EC 3.6.1.15, 3.6.1.5, 3.6.5.1), encoded by ZMO1_ZMO0061.
- ATP + CMP ⇌ ADP + CDP in the cytosol. Cytidylate kinase (CMP) (EC 2.7.4.14, 2.7.4.25), encoded by ZMO1_ZMO1797.
- Reduced thioredoxin + CDP → Oxidized thioredoxin + H2O + DCDP in the cytosol. Ribonucleoside-diphosphate reductase (CDP) (EC 1.17.4.1), encoded by ZMO1_ZMO1039 and ZMO1_ZMO0443.
- ATP + DCDP ⇌ ADP + DCTP in the cytosol. Nucleoside-diphosphate kinase (ATP:dCDP) (EC 2.7.4.6), encoded by ZMO1_ZMO0538.
- DCTP + H2O → H+ + Diphosphate + DCMP in the cytosol. Nucleoside triphosphate pyrophosphorylase (dctp) (EC 3.6.1.12, 3.6.1.65, 3.6.1.9), encoded by ZMO1_ZMO1095.
- ATP + DCMP ⇌ ADP + DCDP in the cytosol. Cytidylate kinase (dCMP) (EC 2.7.4.13, 2.7.4.14, 2.7.4.25), encoded by ZMO1_ZMO1797.
- DCMP + H2O → Phosphate + Deoxycytidine in the cytosol. 5'-nucleotidase (dCMP) (EC 3.1.3.5, 3.1.3.89), encoded by ZMO1_ZMO0985.
- H+ + Deoxycytidine + H2O → Deoxyuridine + Ammonium in the cytosol. Deoxycytidine deaminase (EC 3.5.4.5), encoded by ZMO1_ZMO0864.
- H+ + DCTP + H2O → DUTP + Ammonium in the cytosol. DCTP deaminase (EC 3.5.4.13), encoded by ZMO1_ZMOp33x018.
- ATP + CDP ⇌ CTP + ADP in the cytosol. Nucleoside-diphosphate kinase (ATP:CDP) (EC 2.7.4.6), encoded by ZMO1_ZMO0538.
- CTP + H2O → H+ + Diphosphate + CMP in the cytosol. Nucleoside triphosphate pyrophosphorylase (ctp) (EC 3.6.1.65, 3.6.1.8, 3.6.1.9), encoded by ZMO1_ZMO1095.
- CTP + H2O → H+ + Phosphate + CDP in the cytosol. Nucleoside-triphosphatase (CTP) (EC 3.6.1.15, 3.6.1.5), encoded by ZMO1_ZMO1627.
- Glutaredoxin (reduced) + CDP → H2O + DCDP + Glutaredoxin (oxidized) in the cytosol. Ribonucleoside-diphosphate reductase (CDP) (glutaredoxin), encoded by (ZMO1_ZMO1873 and ZMO1_ZMO0443 and ZMO1_ZMO1039) or (ZMO1_ZMO0753 and ZMO1_ZMO1039 and ZMO1_ZMO0443) or (ZMO1_ZMO1039 and ZMO1_ZMO0443 and ZMO1_ZMO0573).
- Phosphoenolpyruvate + H+ + CDP → CTP + Pyruvate in the cytosol. Pyruvate kinase(4) (EC 2.7.1.40), encoded by ZMO1_ZMO0152.
- 2 Flavodoxin reduced + 2 H+ + CTP → DCTP + H2O + 2 Flavodoxin semi oxidized in the cytosol. Ribonucleoside-triphosphate reductase (CTP) (flavodoxin), encoded by (ZMO1_ZMO0180 and ZMO1_ZMO1851 and ZMO1_ZMO1753 and ZMO1_ZMO1025) or (ZMO1_ZMO1851 and ZMO1_ZMO1850 and ZMO1_ZMO1753) or (ZMO1_ZMO1851 and ZMO1_ZMO1025).
- Glutaredoxin (reduced) + UDP → DUDP + H2O + Glutaredoxin (oxidized) in the cytosol. Ribonucleoside-diphosphate reductase (UDP) (glutaredoxin), encoded by (ZMO1_ZMO1873 and ZMO1_ZMO0443 and ZMO1_ZMO1039) or (ZMO1_ZMO0753 and ZMO1_ZMO1039 and ZMO1_ZMO0443) or (ZMO1_ZMO1039 and ZMO1_ZMO0443 and ZMO1_ZMO0573).
- ADP + Glutaredoxin (reduced) → DADP + H2O + Glutaredoxin (oxidized) in the cytosol. Ribonucleoside-diphosphate reductase (ADP) (glutaredoxin), encoded by (ZMO1_ZMO1873 and ZMO1_ZMO0443 and ZMO1_ZMO1039) or (ZMO1_ZMO0753 and ZMO1_ZMO1039 and ZMO1_ZMO0443) or (ZMO1_ZMO1039 and ZMO1_ZMO0443 and ZMO1_ZMO0573).
- Glutaredoxin (reduced) + GDP → DGDP + H2O + Glutaredoxin (oxidized) in the cytosol. Ribonucleoside-diphosphate reductase (GDP) (glutaredoxin), encoded by (ZMO1_ZMO1873 and ZMO1_ZMO0443 and ZMO1_ZMO1039) or (ZMO1_ZMO0753 and ZMO1_ZMO1039 and ZMO1_ZMO0443) or (ZMO1_ZMO1039 and ZMO1_ZMO0443 and ZMO1_ZMO0573).
- DGDP + ATP ⇌ ADP + DGTP in the cytosol. Nucleoside-diphosphate kinase (ATP:dGDP) (EC 2.7.4.6), encoded by ZMO1_ZMO0538.
- H2O + DGTP → H+ + Diphosphate + DGMP in the cytosol. Nucleoside triphosphate pyrophosphorylase (dgtp) (EC 3.6.1.-, 3.6.1.19, 3.6.1.9), encoded by ZMO1_ZMO1095 or ZMO1_ZMO0013.
- ATP + DGMP ⇌ ADP + DGDP in the cytosol. Deoxyguanylate kinase (dGMP:ATP) (EC 2.7.4.12, 2.7.4.13, 2.7.4.8), encoded by ZMO1_ZMO0433.
- DGMP + H2O → Phosphate + Deoxyguanosine in the cytosol. 5'-nucleotidase (dGMP) (EC 3.1.3.5, 3.1.3.89), encoded by ZMO1_ZMO0985.
- H2O + DGTP → Inorganic triphosphate + Deoxyguanosine in the cytosol. Nucleoside triphosphate tripolyhydrolase (EC 3.1.5.1), encoded by ZMO1_ZMO0842 or ZMO1_ZMO1485.
- H2O + 2',3'-Cyclic UMP → H+ + 3 UMP in the periplasm. 2',3'-cyclic-nucleotide phosphodiesterase (UMP) (periplasm) (EC 3.1.4.16), no gene assigned.
- H2O + 3 UMP → Uridine + Phosphate in the periplasm. 3'-nucleotidase (UMP) (periplasm) (EC 3.1.3.6), encoded by ZMO1_ZMO0985.
- H2O + 2',3'-Cyclic GMP → H+ + Guanosine 3 phosphate in the periplasm. 2',3'-cyclic-nucleotide phosphodiesterase (GMP) (periplasm) (EC 3.1.4.16), no gene assigned.
- H2O + Guanosine 3 phosphate → Guanosine + Phosphate in the periplasm. 3'-nucleotidase (GMP) (periplasm) (EC 3.1.3.6), encoded by ZMO1_ZMO0985.
- H2O + DTMP → Thymidine + Phosphate in the periplasm. 5'-nucleotidase (dTMP) (EC 3.1.3.35, 3.1.3.5, 3.1.3.89), no gene assigned.
- H2O + AMP → Adenosine + Phosphate in the periplasm. 5'-nucleotidase (AMP) (EC 3.1.3.5), no gene assigned.
- H2O + GMP → Guanosine + Phosphate in the periplasm. 5'-nucleotidase (GMP) (EC 3.1.3.5), no gene assigned.
- H2O + ITP → H+ + IMP + Diphosphate in the cytosol. Nucleoside triphosphate pyrophosphorylase (itp) (EC 3.6.1.-, 3.6.1.8, 3.6.1.9), encoded by ZMO1_ZMO0013.
- DITP(4-) + H2O → H+ + DIMP C10H12N4O7P + Diphosphate in the cytosol. Nucleoside triphosphate pyrophosphorylase (ditp) (EC 3.6.1.-, 3.6.1.66), encoded by ZMO1_ZMO0013.
- DIMP C10H12N4O7P + H2O → Phosphate + Deoxyinosine in the cytosol. 5'-nucleotidase (dIMP), encoded by ZMO1_ZMO0985.
- XTP + H2O → H+ + Diphosphate + Xanthosine 5'-phosphate in the cytosol. Nucleoside triphosphate pyrophosphorylase (xtp) (EC 3.6.1.-, 3.6.1.66), encoded by ZMO1_ZMO0013.
- Xanthosine 5'-phosphate + H2O → Xanthosine + Phosphate in the cytosol. 5'-nucleotidase (XMP) (EC 3.1.3.5), encoded by ZMO1_ZMO0985.
- H2O + 3 CMP → Cytidine + Phosphate in the periplasm. 3'-nucleotidase (CMP) (periplasm) (EC 3.1.3.6), encoded by ZMO1_ZMO0985.
- H2O + 2',3'-Cyclic AMP → H+ + 3 AMP in the periplasm. 2',3'-cyclic-nucleotide phosphodiesterase (AMP) (periplasm) (EC 3.1.4.16), encoded by ZMO1_ZMO0985.
- H2O + 3 AMP → Adenosine + Phosphate in the periplasm. 3'-nucleotidase (AMP) (periplasm) (EC 3.1.3.6), encoded by ZMO1_ZMO0985.
- GDP + Reduced thioredoxin → DGDP + Oxidized thioredoxin + H2O in the cytosol. Ribonucleoside-diphosphate reductase (GDP) (EC 1.17.4.1), encoded by ZMO1_ZMO1039 and ZMO1_ZMO0443.
- H2O + ITP → H+ + Phosphate + IDP in the cytosol. Nucleoside-triphosphatase (ITP) (EC 3.6.1, 3.6.1.5), encoded by ZMO1_ZMO1627 or ZMO1_ZMO0207.
- H2O + 3',5'-Cyclic GMP → H+ + GMP in the cytosol. 3',5'-cyclic-nucleotide phosphodiesterase (EC 3.1.4.17, 3.1.4.35), encoded by ZMO1_ZMO0401 or ZMO1_ZMO1055 or ZMO1_ZMO1487.
- XTP + H2O → H+ + Phosphate + XDP in the cytosol. Nucleoside-triphosphatase (XTP) (EC 3.6.1), encoded by ZMO1_ZMO0013.
- DITP(4-) + H2O → H+ + Phosphate + DIDP; 2'-deoxyinosine-5'-diphosphate(3-) in the cytosol. Nucleoside-triphosphatase (dITP), encoded by ZMO1_ZMO0013.
- 2 GTP → Cyclic diguanosine monophosphate + 2 Diphosphate in the cytosol. Diguanylate cyclase, encoded by ZMO1_ZMO0401.
- 5-Phosphoguanylyl(3->5)guanosine + H2O → H+ + 2 GMP in the cytosol. Linear diguanylate phosphodiesterase, encoded by ZMO1_ZMO0401 or ZMO1_ZMO1055.
- 2 Flavodoxin reduced + 2 H+ + ATP → DATP + H2O + 2 Flavodoxin semi oxidized in the cytosol. Ribonucleoside-triphosphate reductase (ATP) (flavodoxin), encoded by (ZMO1_ZMO0180 and ZMO1_ZMO1851 and ZMO1_ZMO1753 and ZMO1_ZMO1025) or (ZMO1_ZMO1851 and ZMO1_ZMO1850 and ZMO1_ZMO1753) or (ZMO1_ZMO1851 and ZMO1_ZMO1025).
- 2 Flavodoxin reduced + 2 H+ + GTP → H2O + 2 Flavodoxin semi oxidized + DGTP in the cytosol. Ribonucleoside-triphosphate reductase (GTP) (flavodoxin), encoded by (ZMO1_ZMO0180 and ZMO1_ZMO1851 and ZMO1_ZMO1753 and ZMO1_ZMO1025) or (ZMO1_ZMO1851 and ZMO1_ZMO1850 and ZMO1_ZMO1753) or (ZMO1_ZMO1851 and ZMO1_ZMO1025).
- Ureidoacrylate peracid + H2O → H+ + Carbamate + Peroxyaminoacrylate in the cytosol. Peroxyureidoacrylate hydrolase (EC 3.5.1.110), encoded by ZMO1_ZMO0758 or ZMO1_ZMO1887.
- NADH + Peroxyaminoacrylate → NAD+ + H2O + 3-Aminoacrylate in the cytosol. Peroxyaminoacrylate reductase, encoded by ZMO1_ZMO1947.
- H+ + H2O + 3-Aminoacrylate → Ammonium + Malonate semialdehyde in the cytosol. 3-aminoacrylate hydrolase (EC 3.5.1.-), encoded by ZMO1_ZMO0053.
- H+ + Malonate semialdehyde + NADPH → NADP+ + 3-Hydroxypropanoate in the cytosol. Malonic semialdehyde reductase (EC 1.1.1.-, 1.1.1.298), encoded by ZMO1_ZMO0226 or ZMO1_ZMO1576 or ZMO1_ZMOp33x016.
- H+ + 2 ATP → Diphosphate + P1,P4-Bis(5'-adenosyl) tetraphosphate in the cytosol. Ap4A synthetase (EC 2.7.7), encoded by ZMO1_ZMO0715.
- Phosphoenolpyruvate + H+ + UDP → UTP + Pyruvate in the cytosol. Pyruvate kinase(2) (EC 2.7.1.40), encoded by ZMO1_ZMO0152.
- Phosphoenolpyruvate + H+ + GDP → GTP + Pyruvate in the cytosol. Pyruvate kinase(3) (EC 2.7.1.40), encoded by ZMO1_ZMO0152.